One subsystem of AGORA2 Escherichia coli P0302293 4, a genome-scale metabolic model of Escherichia coli P0302293 4, version 2.01: 1146 reactions (part 2 of 6).

- Adenosylcobalamin [cytosol] → Adenosylcobalamin [periplasm]. Release of B12 by SIMPle Diffusion, periplasmatic, no gene assigned.
- 2-Oxoglutarate [extracellular space] ⇌ 2-Oxoglutarate [periplasm]. 2-Oxoglutarate diffusion extracellular to periplasm, no gene assigned.
- 2-Oxoglutarate [periplasm] + H+ [periplasm] ⇌ 2-Oxoglutarate [cytosol] + H+ [cytosol]. 2-oxoglutarate reversible transport via symport, periplasmatic, no gene assigned.
- L-alanyl-L-aspartate [extracellular space] ⇌ L-alanyl-L-aspartate [periplasm]. L-alanyl-L-aspartate diffusion extracellular to periplasm, no gene assigned.
- L-alanyl-L-aspartate [periplasm] + ATP [cytosol] + H2O [cytosol] → ADP [cytosol] + L-alanyl-L-aspartate [cytosol] + H+ [cytosol] + phosphate [cytosol]. L-alanyl-L-aspartate transport via ABC system, periplasmatic, no gene assigned.
- L-alanyl-L-glutamine [extracellular space] ⇌ L-alanyl-L-glutamine [periplasm]. L-alanyl-L-glutamine diffusion extracellular to periplasm, no gene assigned.
- L-alanyl-L-glutamine [periplasm] + ATP [cytosol] + H2O [cytosol] → ADP [cytosol] + L-alanyl-L-glutamine [cytosol] + H+ [cytosol] + phosphate [cytosol]. L-alanyl-L-glutamine transport via ABC system, periplasmatic, no gene assigned.
- L-alanyl-L-glutamate [extracellular space] ⇌ L-alanyl-L-glutamate [periplasm]. L-alanyl-L-glutamate diffusion extracellular to periplasm, no gene assigned.
- L-alanyl-L-glutamate [periplasm] + ATP [cytosol] + H2O [cytosol] → ADP [cytosol] + L-alanyl-L-glutamate [cytosol] + H+ [cytosol] + phosphate [cytosol]. L-alanyl-L-glutamate transport via ABC system, periplasmatic, no gene assigned.
- L-alanylglycine [extracellular space] ⇌ L-alanylglycine [periplasm]. L-alanylglycine diffusion extracellular to periplasm, no gene assigned.
- L-alanylglycine [periplasm] + ATP [cytosol] + H2O [cytosol] → ADP [cytosol] + L-alanylglycine [cytosol] + H+ [cytosol] + phosphate [cytosol]. L-alanylglycine transport via ABC system, periplasmatic, no gene assigned.
- L-alanyl-L-histidine [extracellular space] ⇌ L-alanyl-L-histidine [periplasm]. L-alanyl-L-histidine diffusion extracellular to periplasm, no gene assigned.
- L-alanyl-L-histidine [periplasm] + ATP [cytosol] + H2O [cytosol] → ADP [cytosol] + L-alanyl-L-histidine [cytosol] + H+ [cytosol] + phosphate [cytosol]. L-alanyl-L-histidine transport via ABC system, periplasmatic, no gene assigned.
- L-alanyl-L-leucine [extracellular space] ⇌ L-alanyl-L-leucine [periplasm]. L-alanyl-L-leucine diffusion extracellular to periplasm, no gene assigned.
- L-alanyl-L-leucine [periplasm] + ATP [cytosol] + H2O [cytosol] → ADP [cytosol] + L-alanyl-L-leucine [cytosol] + H+ [cytosol] + phosphate [cytosol]. L-alanyl-L-leucine transport via ABC system, periplasmatic, no gene assigned.
- L-alanyl-L-threonine [extracellular space] ⇌ L-alanyl-L-threonine [periplasm]. L-alanyl-L-threonine diffusion extracellular to periplasm, no gene assigned.
- L-alanyl-L-threonine [periplasm] + ATP [cytosol] + H2O [cytosol] → ADP [cytosol] + L-alanyl-L-threonine [cytosol] + H+ [cytosol] + phosphate [cytosol]. L-alanyl-L-threonine transport via ABC system, periplasmatic, no gene assigned.
- D-alanine [extracellular space] ⇌ D-alanine [periplasm]. D-alanine diffusion extracellular to periplasm, no gene assigned.
- D-alanine [periplasm] + H+ [periplasm] ⇌ D-alanine [cytosol] + H+ [cytosol]. D-Alanine Transport via Proton Symport, periplasmatic, no gene assigned.
- L-alanine [extracellular space] ⇌ L-alanine [periplasm]. L-alanine diffusion extracellular to periplasm, no gene assigned.
- L-alanine [periplasm] ⇌ L-alanine [cytosol]. Transport of Alanine via Pat4, periplasmatic, no gene assigned.
- L-alanine [periplasm] + H+ [periplasm] → L-alanine [cytosol] + H+ [cytosol]. L-alanine transport in via proton symport, periplasmatic, no gene assigned.
- Allantoin [extracellular space] ⇌ Allantoin [periplasm]. Allantoin diffusion extracellular to periplasm, no gene assigned.
- Allantoin [periplasm] + H+ [periplasm] ⇌ Allantoin [cytosol] + H+ [cytosol]. Allatoin transport in via proton symport, periplasmatic, no gene assigned.
- 4-Hydroxyalprazolam Glucuronide [extracellular space] ⇌ 4-Hydroxyalprazolam Glucuronide [periplasm]. 4-Hydroxyalprazolam Glucuronide diffusion extracellular to periplasm, no gene assigned.
- 4-Hydroxyalprazolam Glucuronide [periplasm] + H+ [periplasm] → 4-Hydroxyalprazolam Glucuronide [cytosol] + H+ [cytosol]. Glucuronate transport in via proton symport 4-Hydroxyalprazolam Glucuronide, periplasmatic, no gene assigned.
- 4-Hydroxyalprazolam [cytosol] → 4-Hydroxyalprazolam [periplasm]. beta-glucuronidase reaction product export 4-Hydroxyalprazolam, periplasmatic, no gene assigned.
- 4-Hydroxyalprazolam [extracellular space] ⇌ 4-Hydroxyalprazolam [periplasm]. 4-Hydroxyalprazolam diffusion extracellular to periplasm, no gene assigned.
- Alpha-Hydroxyalprazolam Glucuronide [extracellular space] ⇌ Alpha-Hydroxyalprazolam Glucuronide [periplasm]. Alpha-Hydroxyalprazolam Glucuronide diffusion extracellular to periplasm, no gene assigned.
- Alpha-Hydroxyalprazolam Glucuronide [periplasm] + H+ [periplasm] → Alpha-Hydroxyalprazolam Glucuronide [cytosol] + H+ [cytosol]. Glucuronate transport in via proton symport Alpha-Hydroxyalprazolam Glucuronide, periplasmatic, no gene assigned.
- Alpha-Hydroxyalprazolam [cytosol] → Alpha-Hydroxyalprazolam [periplasm]. beta-glucuronidase reaction product export Alpha-Hydroxyalprazolam, periplasmatic, no gene assigned.
- Alpha-Hydroxyalprazolam [extracellular space] ⇌ Alpha-Hydroxyalprazolam [periplasm]. Alpha-Hydroxyalprazolam diffusion extracellular to periplasm, no gene assigned.
- Desmethylalfentanil Glucuronide (AM14 Glucuronide) [extracellular space] ⇌ Desmethylalfentanil Glucuronide (AM14 Glucuronide) [periplasm]. Desmethylalfentanil Glucuronide (AM14 Glucuronide) diffusion extracellular to periplasm, no gene assigned.
- Desmethylalfentanil Glucuronide (AM14 Glucuronide) [periplasm] + H+ [periplasm] → Desmethylalfentanil Glucuronide (AM14 Glucuronide) [cytosol] + H+ [cytosol]. Glucuronate transport in via proton symport Desmethylalfentanil Glucuronide (AM14 Glucuronide), periplasmatic, no gene assigned.
- Desmethylalfentanil (AM14) [cytosol] → Desmethylalfentanil (AM14) [periplasm]. beta-glucuronidase reaction product export Desmethylalfentanil (AM14), periplasmatic, no gene assigned.
- Desmethylalfentanil (AM14) [extracellular space] ⇌ Desmethylalfentanil (AM14) [periplasm]. Desmethylalfentanil (AM14) diffusion extracellular to periplasm, no gene assigned.
- AM1c (cyclosporine) [cytosol] → AM1c (cyclosporine) [periplasm]. beta-glucuronidase reaction product export AM1c (cyclosporine), periplasmatic, no gene assigned.
- AM1c (cyclosporine) [extracellular space] ⇌ AM1c (cyclosporine) [periplasm]. AM1c (cyclosporine) diffusion extracellular to periplasm, no gene assigned.
- AM1c-glucuronide (cyclosporine) [extracellular space] ⇌ AM1c-glucuronide (cyclosporine) [periplasm]. AM1c-glucuronide (cyclosporine) diffusion extracellular to periplasm, no gene assigned.
- AM1c-glucuronide (cyclosporine) [periplasm] + H+ [periplasm] → AM1c-glucuronide (cyclosporine) [cytosol] + H+ [cytosol]. Glucuronate transport in via proton symport AM1c-glucuronide (cyclosporine), periplasmatic, no gene assigned.
- N-(4-Hydroxyphenyl)Propanamide Glucuronide (AM5 Glucuronide) [extracellular space] ⇌ N-(4-Hydroxyphenyl)Propanamide Glucuronide (AM5 Glucuronide) [periplasm]. N-(4-Hydroxyphenyl)Propanamide Glucuronide (AM5 Glucuronide) diffusion extracellular to periplasm, no gene assigned.
- N-(4-Hydroxyphenyl)Propanamide Glucuronide (AM5 Glucuronide) [periplasm] + H+ [periplasm] → N-(4-Hydroxyphenyl)Propanamide Glucuronide (AM5 Glucuronide) [cytosol] + H+ [cytosol]. Glucuronate transport in via proton symport N-(4-Hydroxyphenyl)Propanamide Glucuronide (AM5 Glucuronide), periplasmatic, no gene assigned.
- N-(4-Hydroxyphenyl)Propanamide (AM5) [cytosol] → N-(4-Hydroxyphenyl)Propanamide (AM5) [periplasm]. beta-glucuronidase reaction product export N-(4-Hydroxyphenyl)Propanamide (AM5), periplasmatic, no gene assigned.
- N-(4-Hydroxyphenyl)Propanamide (AM5) [extracellular space] ⇌ N-(4-Hydroxyphenyl)Propanamide (AM5) [periplasm]. N-(4-Hydroxyphenyl)Propanamide (AM5) diffusion extracellular to periplasm, no gene assigned.
- Desmethylnoralfentanil Glucuronide (AM6 Glucuronide) [extracellular space] ⇌ Desmethylnoralfentanil Glucuronide (AM6 Glucuronide) [periplasm]. Desmethylnoralfentanil Glucuronide (AM6 Glucuronide) diffusion extracellular to periplasm, no gene assigned.
- Desmethylnoralfentanil Glucuronide (AM6 Glucuronide) [periplasm] + H+ [periplasm] → Desmethylnoralfentanil Glucuronide (AM6 Glucuronide) [cytosol] + H+ [cytosol]. Glucuronate transport in via proton symport Desmethylnoralfentanil Glucuronide (AM6 Glucuronide), periplasmatic, no gene assigned.
- Desmethylnoralfentanil (AM6) [cytosol] → Desmethylnoralfentanil (AM6) [periplasm]. beta-glucuronidase reaction product export Desmethylnoralfentanil (AM6), periplasmatic, no gene assigned.
- Desmethylnoralfentanil (AM6) [extracellular space] ⇌ Desmethylnoralfentanil (AM6) [periplasm]. Desmethylnoralfentanil (AM6) diffusion extracellular to periplasm, no gene assigned.
- Carboxylamiodarone Glucuronide (M19) [extracellular space] ⇌ Carboxylamiodarone Glucuronide (M19) [periplasm]. Carboxylamiodarone Glucuronide (M19) diffusion extracellular to periplasm, no gene assigned.
- Carboxylamiodarone Glucuronide (M19) [periplasm] + H+ [periplasm] → Carboxylamiodarone Glucuronide (M19) [cytosol] + H+ [cytosol]. Glucuronate transport in via proton symport Carboxylamiodarone Glucuronide (M19), periplasmatic, no gene assigned.
- Carboxylamiodarone (M12) [cytosol] → Carboxylamiodarone (M12) [periplasm]. beta-glucuronidase reaction product export Carboxylamiodarone (M12), periplasmatic, no gene assigned.
- Carboxylamiodarone (M12) [extracellular space] ⇌ Carboxylamiodarone (M12) [periplasm]. Carboxylamiodarone (M12) diffusion extracellular to periplasm, no gene assigned.
- Amiodarone Glucuronide (M16) [extracellular space] ⇌ Amiodarone Glucuronide (M16) [periplasm]. Amiodarone Glucuronide (M16) diffusion extracellular to periplasm, no gene assigned.
- Amiodarone Glucuronide (M16) [periplasm] + H+ [periplasm] → Amiodarone Glucuronide (M16) [cytosol] + H+ [cytosol]. Glucuronate transport in via proton symport Amiodarone Glucuronide (M16), periplasmatic, no gene assigned.
- Amiodarone [cytosol] → Amiodarone [periplasm]. beta-glucuronidase reaction product export Amiodarone, periplasmatic, no gene assigned.
- Amiodarone [extracellular space] ⇌ Amiodarone [periplasm]. Amiodarone diffusion extracellular to periplasm, no gene assigned.
- Amantadine M6 Glucuronide [extracellular space] ⇌ Amantadine M6 Glucuronide [periplasm]. Amantadine M6 Glucuronide diffusion extracellular to periplasm, no gene assigned.
- Amantadine M6 Glucuronide [periplasm] + H+ [periplasm] → Amantadine M6 Glucuronide [cytosol] + H+ [cytosol]. Glucuronate transport in via proton symport Amantadine M6 Glucuronide, periplasmatic, no gene assigned.
- Oxidation Product Of M3 M6 [cytosol] → Oxidation Product Of M3 M6 [periplasm]. beta-glucuronidase reaction product export Oxidation Product Of M3 M6, periplasmatic, no gene assigned.
- Oxidation Product Of M3 M6 [extracellular space] ⇌ Oxidation Product Of M3 M6 [periplasm]. Oxidation Product Of M3 M6 diffusion extracellular to periplasm, no gene assigned.
- 4-Aminobenzoylglycine Glucuronide [extracellular space] ⇌ 4-Aminobenzoylglycine Glucuronide [periplasm]. 4-Aminobenzoylglycine Glucuronide diffusion extracellular to periplasm, no gene assigned.
- 4-Aminobenzoylglycine Glucuronide [periplasm] + H+ [periplasm] → 4-Aminobenzoylglycine Glucuronide [cytosol] + H+ [cytosol]. Glucuronate transport in via proton symport 4-Aminobenzoylglycine Glucuronide, periplasmatic, no gene assigned.
- 4-Aminobenzoylglycine [cytosol] → 4-Aminobenzoylglycine [periplasm]. beta-glucuronidase reaction product export 4-Aminobenzoylglycine, periplasmatic, no gene assigned.
- 4-Aminobenzoylglycine [extracellular space] ⇌ 4-Aminobenzoylglycine [periplasm]. 4-Aminobenzoylglycine diffusion extracellular to periplasm, no gene assigned.
- 7-Amino Nitrozepam [extracellular space] ⇌ 7-Amino Nitrozepam [periplasm]. 7-Amino Nitrozepam diffusion extracellular to periplasm, no gene assigned.
- L-arabinose [extracellular space] ⇌ L-arabinose [periplasm]. L-arabinose diffusion extracellular to periplasm, no gene assigned.
- L-arabinose [periplasm] + ATP [cytosol] + H2O [cytosol] → ADP [cytosol] + L-arabinose [cytosol] + H+ [cytosol] + phosphate [cytosol]. L-arabinose transport via ABC system, periplasmatic (EC 3.6.3.17), no gene assigned.
- Arbutin [extracellular space] ⇌ Arbutin [periplasm]. Arbutin diffusion extracellular to periplasm, no gene assigned.
- Arbutin [periplasm] + Phosphoenolpyruvate [cytosol] → Arbutin 6-phosphate [cytosol] + Pyruvate [cytosol]. arbutin transport via PEP:Pyr PTS, periplasmatic, no gene assigned.
- L-arginine [extracellular space] ⇌ L-arginine [periplasm]. L-arginine diffusion extracellular to periplasm, no gene assigned.
- L-arginine [periplasm] + Ornithine [cytosol] ⇌ L-arginine [cytosol] + Ornithine [periplasm]. Y+Lat2 Utilized Transport, periplasmatic, no gene assigned.
- ATP [cytosol] + H2O [cytosol] + Ornithine [periplasm] → ADP [cytosol] + H+ [cytosol] + Ornithine [cytosol] + phosphate [cytosol]. ornithine transport via ABC system, periplasmatic (EC 3.6.3.21), no gene assigned.
- Ornithine [cytosol] + Putrescine [periplasm] ⇌ Ornithine [periplasm] + Putrescine [cytosol]. putrescine/ornithine antiporter, periplasmatic, no gene assigned.
- Ornithine [extracellular space] ⇌ Ornithine [periplasm]. Ornithine diffusion extracellular to periplasm, no gene assigned.
- Putrescine [cytosol] → Putrescine [periplasm]. putrescine excretion (cytosol to extracellular), periplasmatic, no gene assigned.
- ATP [cytosol] + H2O [cytosol] + Putrescine [periplasm] → ADP [cytosol] + H+ [cytosol] + phosphate [cytosol] + Putrescine [cytosol]. Putrescine-ABC transport, periplasmatic (EC 3.6.3.31), no gene assigned.
- H+ [periplasm] + Putrescine [periplasm] → H+ [cytosol] + Putrescine [cytosol]. putrescine transport in via proton symport, periplasmatic, no gene assigned.
- Putrescine [extracellular space] ⇌ Putrescine [periplasm]. Putrescine diffusion extracellular to periplasm, no gene assigned.
- L-asparagine [extracellular space] ⇌ L-asparagine [periplasm]. L-asparagine diffusion extracellular to periplasm, no gene assigned.
- L-asparagine [periplasm] + H+ [periplasm] ⇌ L-asparagine [cytosol] + H+ [cytosol]. L-asparagine reversible transport via proton symport, periplasmatic, no gene assigned.
- arsenite [extracellular space] ⇌ arsenite [periplasm]. arsenite diffusion extracellular to periplasm, no gene assigned.
- arsenite [periplasm] ⇌ arsenite [cytosol]. arsenite transport via diffusion, periplasmatic, no gene assigned.
- arsenate [extracellular space] ⇌ arsenate [periplasm]. arsenate diffusion extracellular to periplasm, no gene assigned.
- arsenate [periplasm] ⇌ arsenate [cytosol]. Arsenate transport via permease, periplasmatic, no gene assigned.
- L-aspartate [extracellular space] ⇌ L-aspartate [periplasm]. L-aspartate diffusion extracellular to periplasm, no gene assigned.
- L-aspartate [periplasm] + ATP [cytosol] + H2O [cytosol] → ADP [cytosol] + L-aspartate [cytosol] + H+ [cytosol] + phosphate [cytosol]. L-aspartate transport via ABC system, periplasmatic (EC 3.6.3.21), no gene assigned.
- L-aspartate [periplasm] + 2 H+ [periplasm] → L-aspartate [cytosol] + 2 H+ [cytosol]. Aspartate transport via proton symport (2 H) irreversible, periplasmatic, no gene assigned.
- L-aspartate [periplasm] + 3 H+ [periplasm] → L-aspartate [cytosol] + 3 H+ [cytosol]. L-asparate transport via proton symport (3 H), periplasmatic, no gene assigned.
- atorvastatin-acid [cytosol] → atorvastatin-acid [periplasm]. beta-glucuronidase reaction product export atorvastatin-acid, periplasmatic, no gene assigned.
- atorvastatin-acid [extracellular space] ⇌ atorvastatin-acid [periplasm]. atorvastatin-acid diffusion extracellular to periplasm, no gene assigned.
- atorvastatin-acyl-glucuronide / G2 [extracellular space] ⇌ atorvastatin-acyl-glucuronide / G2 [periplasm]. atorvastatin-acyl-glucuronide / G2 diffusion extracellular to periplasm, no gene assigned.
- atorvastatin-acyl-glucuronide / G2 [periplasm] + H+ [periplasm] → atorvastatin-acyl-glucuronide / G2 [cytosol] + H+ [cytosol]. Glucuronate transport in via proton symport atorvastatin-acyl-glucuronide / G2, periplasmatic, no gene assigned.
- atorvastatin-ether-glucuronide -G1 [extracellular space] ⇌ atorvastatin-ether-glucuronide -G1 [periplasm]. atorvastatin-ether-glucuronide -G1 diffusion extracellular to periplasm, no gene assigned.
- atorvastatin-ether-glucuronide -G1 [periplasm] + H+ [periplasm] → atorvastatin-ether-glucuronide -G1 [cytosol] + H+ [cytosol]. Glucuronate transport in via proton symport atorvastatin-ether-glucuronide -G1, periplasmatic, no gene assigned.
- atorvastatin-lactone-ether-glucuronide / G3 [extracellular space] ⇌ atorvastatin-lactone-ether-glucuronide / G3 [periplasm]. atorvastatin-lactone-ether-glucuronide / G3 diffusion extracellular to periplasm, no gene assigned.
- atorvastatin-lactone-ether-glucuronide / G3 [periplasm] + H+ [periplasm] → atorvastatin-lactone-ether-glucuronide / G3 [cytosol] + H+ [cytosol]. Glucuronate transport in via proton symport atorvastatin-lactone-ether-glucuronide / G3, periplasmatic, no gene assigned.
- atorvastatin-lactone [cytosol] → atorvastatin-lactone [periplasm]. beta-glucuronidase reaction product export atorvastatin-lactone, periplasmatic, no gene assigned.
- atorvastatin-lactone [extracellular space] ⇌ atorvastatin-lactone [periplasm]. atorvastatin-lactone diffusion extracellular to periplasm, no gene assigned.
- Bis-(P-Hydroxy-Phenyl)-Pyridyl-2-Methane Glucuronide [extracellular space] ⇌ Bis-(P-Hydroxy-Phenyl)-Pyridyl-2-Methane Glucuronide [periplasm]. Bis-(P-Hydroxy-Phenyl)-Pyridyl-2-Methane Glucuronide diffusion extracellular to periplasm, no gene assigned.
- Bis-(P-Hydroxy-Phenyl)-Pyridyl-2-Methane Glucuronide [periplasm] + H+ [periplasm] → Bis-(P-Hydroxy-Phenyl)-Pyridyl-2-Methane Glucuronide [cytosol] + H+ [cytosol]. Glucuronate transport in via proton symport Bis-(P-Hydroxy-Phenyl)-Pyridyl-2-Methane Glucuronide, periplasmatic, no gene assigned.
- (Bis-(P-Hydroxyphenyl)-Pyridyl-2-Methane [cytosol] → (Bis-(P-Hydroxyphenyl)-Pyridyl-2-Methane [periplasm]. beta-glucuronidase reaction product export (Bis-(P-Hydroxyphenyl)-Pyridyl-2-Methane, periplasmatic, no gene assigned.
- (Bis-(P-Hydroxyphenyl)-Pyridyl-2-Methane [extracellular space] ⇌ (Bis-(P-Hydroxyphenyl)-Pyridyl-2-Methane [periplasm]. (Bis-(P-Hydroxyphenyl)-Pyridyl-2-Methane diffusion extracellular to periplasm, no gene assigned.
- BILR 355 [cytosol] → BILR 355 [periplasm]. beta-glucuronidase reaction product export BILR 355, periplasmatic, no gene assigned.
- BILR 355 [extracellular space] ⇌ BILR 355 [periplasm]. BILR 355 diffusion extracellular to periplasm, no gene assigned.
- BILR M10 [extracellular space] ⇌ BILR M10 [periplasm]. BILR M10 diffusion extracellular to periplasm, no gene assigned.
- BILR M10 [periplasm] + H+ [periplasm] → BILR M10 [cytosol] + H+ [cytosol]. Glucuronate transport in via proton symport BILR M10, periplasmatic, no gene assigned.
- BILR M12 [extracellular space] ⇌ BILR M12 [periplasm]. BILR M12 diffusion extracellular to periplasm, no gene assigned.
- BILR M12 [periplasm] + H+ [periplasm] → BILR M12 [cytosol] + H+ [cytosol]. Glucuronate transport in via proton symport BILR M12, periplasmatic, no gene assigned.
- BILR M14 [cytosol] → BILR M14 [periplasm]. beta-glucuronidase reaction product export BILR M14, periplasmatic, no gene assigned.
- BILR M14 [extracellular space] ⇌ BILR M14 [periplasm]. BILR M14 diffusion extracellular to periplasm, no gene assigned.
- BILR M15 [extracellular space] ⇌ BILR M15 [periplasm]. BILR M15 diffusion extracellular to periplasm, no gene assigned.
- BILR M15 [periplasm] + H+ [periplasm] → BILR M15 [cytosol] + H+ [cytosol]. Glucuronate transport in via proton symport BILR M15, periplasmatic, no gene assigned.
- BILR M16 [extracellular space] ⇌ BILR M16 [periplasm]. BILR M16 diffusion extracellular to periplasm, no gene assigned.
- BILR M16 [periplasm] + H+ [periplasm] → BILR M16 [cytosol] + H+ [cytosol]. Glucuronate transport in via proton symport BILR M16, periplasmatic, no gene assigned.
- BILR M7 [cytosol] → BILR M7 [periplasm]. beta-glucuronidase reaction product export BILR M7, periplasmatic, no gene assigned.
- BILR M7 [extracellular space] ⇌ BILR M7 [periplasm]. BILR M7 diffusion extracellular to periplasm, no gene assigned.
- Bosentan Glucuronide [extracellular space] ⇌ Bosentan Glucuronide [periplasm]. Bosentan Glucuronide diffusion extracellular to periplasm, no gene assigned.
- Bosentan Glucuronide [periplasm] + H+ [periplasm] → Bosentan Glucuronide [cytosol] + H+ [cytosol]. Glucuronate transport in via proton symport Bosentan Glucuronide, periplasmatic, no gene assigned.
- Bosentan [cytosol] → Bosentan [periplasm]. beta-glucuronidase reaction product export Bosentan, periplasmatic, no gene assigned.
- Bosentan [extracellular space] ⇌ Bosentan [periplasm]. Bosentan diffusion extracellular to periplasm, no gene assigned.
- Biotin [extracellular space] ⇌ Biotin [periplasm]. Biotin diffusion extracellular to periplasm, no gene assigned.
- Biotin [periplasm] ⇌ Biotin [cytosol]. Biotin uptake via permease (reversible), periplasmatic, no gene assigned.
- butanesulfonate [extracellular space] ⇌ butanesulfonate [periplasm]. butanesulfonate diffusion extracellular to periplasm, no gene assigned.
- ATP [cytosol] + butanesulfonate [periplasm] + H2O [cytosol] → ADP [cytosol] + butanesulfonate [cytosol] + H+ [cytosol] + phosphate [cytosol]. butanesulfonate transport via ABC system, periplasmatic, no gene assigned.
- Benzamide [periplasm] + H+ [periplasm] ⇌ Benzamide [cytosol] + H+ [cytosol]. Benzamide transport via proton symport, periplasm, no gene assigned.
- Benzoic Acid Glucuronide [extracellular space] ⇌ Benzoic Acid Glucuronide [periplasm]. Benzoic Acid Glucuronide diffusion extracellular to periplasm, no gene assigned.
- Benzoic Acid Glucuronide [periplasm] + H+ [periplasm] → Benzoic Acid Glucuronide [cytosol] + H+ [cytosol]. Glucuronate transport in via proton symport Benzoic Acid Glucuronide, periplasmatic, no gene assigned.
- benzoate [cytosol] → benzoate [periplasm]. beta-glucuronidase reaction product export Benzoate, periplasmatic, no gene assigned.
- benzoate [extracellular space] ⇌ benzoate [periplasm]. benzoate diffusion extracellular to periplasm, no gene assigned.
- chenodeoxycholate [extracellular space] ⇌ chenodeoxycholate [periplasm]. chenodeoxycholate diffusion extracellular to periplasm, no gene assigned.
- chenodeoxycholate [periplasm] + H+ [periplasm] ⇌ chenodeoxycholate [cytosol] + H+ [cytosol]. Bile acid transport, chenodeoxycholate, periplasmatic, no gene assigned.
- calcium(2+) [extracellular space] ⇌ calcium(2+) [periplasm]. calcium(2+) diffusion extracellular to periplasm (EC 3.6.3.8), no gene assigned.
- calcium(2+) [periplasm] + H+ [cytosol] → calcium(2+) [cytosol] + H+ [periplasm]. Calcium transport via proton antiport, irreversible, periplasmatic, no gene assigned.
- S-carboxy ibuprofen glucuronide [extracellular space] ⇌ S-carboxy ibuprofen glucuronide [periplasm]. S-carboxy ibuprofen glucuronide diffusion extracellular to periplasm, no gene assigned.
- S-carboxy ibuprofen glucuronide [periplasm] + H+ [periplasm] → S-carboxy ibuprofen glucuronide [cytosol] + H+ [cytosol]. Glucuronate transport in via proton symport (in),S-carboxy ibuprofen glucuronide, periplasmatic, no gene assigned.
- S-carboxy ibuprofen [cytosol] → S-carboxy ibuprofen [periplasm]. beta-glucuronidase reaction product export,S-carboxy ibuprofen, periplasmatic, no gene assigned.
- S-carboxy ibuprofen [extracellular space] ⇌ S-carboxy ibuprofen [periplasm]. S-carboxy ibuprofen diffusion extracellular to periplasm, no gene assigned.
- Cob(I)alamin [extracellular space] ⇌ Cob(I)alamin [periplasm]. Cob(I)alamin diffusion extracellular to periplasm, no gene assigned.
- ATP [cytosol] + Cob(I)alamin [periplasm] + H2O [cytosol] → ADP [cytosol] + Cob(I)alamin [cytosol] + H+ [cytosol] + phosphate [cytosol]. Cob(1)alamin transport via ABC system, periplasmatic (EC 3.6.3.33), no gene assigned.
- Cob(I)alamin [cytosol] → Cob(I)alamin [periplasm]. Cobalamin secretion, periplasmatic, no gene assigned.
- Cob(II)alamin [extracellular space] ⇌ Cob(II)alamin [periplasm]. Cob(II)alamin diffusion extracellular to periplasm, no gene assigned.
- ATP [cytosol] + Cob(II)alamin [periplasm] + H2O [cytosol] → ADP [cytosol] + Cob(II)alamin [cytosol] + H+ [cytosol] + phosphate [cytosol]. Cob(II)alamin transport via ABC system, periplasmatic, no gene assigned.
- Carbamazepine Glucuronide [extracellular space] ⇌ Carbamazepine Glucuronide [periplasm]. Carbamazepine Glucuronide diffusion extracellular to periplasm, no gene assigned.
- Carbamazepine Glucuronide [periplasm] + H+ [periplasm] → Carbamazepine Glucuronide [cytosol] + H+ [cytosol]. Glucuronate transport in via proton symport Carbamazepine Glucuronide, periplasmatic, no gene assigned.
- Carbamazepine [cytosol] → Carbamazepine [periplasm]. beta-glucuronidase reaction product export Carbamazepine, periplasmatic, no gene assigned.
- Carbamazepine [extracellular space] ⇌ Carbamazepine [periplasm]. Carbamazepine diffusion extracellular to periplasm, no gene assigned.
- ATP [cytosol] + Cadmium [cytosol] + H2O [cytosol] → ADP [cytosol] + Cadmium [periplasm] + H+ [cytosol] + phosphate [cytosol]. cadmium transport out via ABC system, periplasmatic, no gene assigned.
- Cadmium [extracellular space] ⇌ Cadmium [periplasm]. Cadmium diffusion extracellular to periplasm, no gene assigned.
- CD6168 Glucuronide [extracellular space] ⇌ CD6168 Glucuronide [periplasm]. CD6168 Glucuronide diffusion extracellular to periplasm, no gene assigned.
- CD6168 Glucuronide [periplasm] + H+ [periplasm] → CD6168 Glucuronide [cytosol] + H+ [cytosol]. Glucuronate transport in via proton symport CD6168 Glucuronide, periplasmatic, no gene assigned.
- CD6168 [cytosol] → CD6168 [periplasm]. beta-glucuronidase reaction product export CD6168, periplasmatic, no gene assigned.
- CD6168 [extracellular space] ⇌ CD6168 [periplasm]. CD6168 diffusion extracellular to periplasm, no gene assigned.
- cellobiose [extracellular space] ⇌ cellobiose [periplasm]. cellobiose diffusion extracellular to periplasm, no gene assigned.
- cellobiose [periplasm] + Phosphoenolpyruvate [cytosol] → 6-Phospho-beta-D-glucosyl-(1,4)-D-glucose [cytosol] + Pyruvate [cytosol]. cellobiose transport via PEPPyr PTS, periplasmatic, no gene assigned.
- L-cysteinylglycine [extracellular space] ⇌ L-cysteinylglycine [periplasm]. L-cysteinylglycine diffusion extracellular to periplasm, no gene assigned.
- ATP [cytosol] + L-cysteinylglycine [periplasm] + H2O [cytosol] → ADP [cytosol] + L-cysteinylglycine [cytosol] + H+ [cytosol] + phosphate [cytosol]. L-cysteinylglycine transport via ABC system, periplasmatic, no gene assigned.
- Chloramphenicol 3-Glucuronide [extracellular space] ⇌ Chloramphenicol 3-Glucuronide [periplasm]. Chloramphenicol 3-Glucuronide diffusion extracellular to periplasm, no gene assigned.
- Chloramphenicol 3-Glucuronide [periplasm] + H+ [periplasm] → Chloramphenicol 3-Glucuronide [cytosol] + H+ [cytosol]. Glucuronate transport in via proton symport Chloramphenicol 3-Glucuronide, periplasmatic, no gene assigned.
- Chloramphenicol [cytosol] → Chloramphenicol [periplasm]. beta-glucuronidase reaction product export Chloramphenicol, periplasmatic, no gene assigned.
- Chloramphenicol [extracellular space] ⇌ Chloramphenicol [periplasm]. Chloramphenicol diffusion extracellular to periplasm, no gene assigned.
- Cholate [extracellular space] ⇌ Cholate [periplasm]. Cholate diffusion extracellular to periplasm, no gene assigned.
- Cholate [periplasm] + H+ [periplasm] ⇌ Cholate [cytosol] + H+ [cytosol]. Bile acid transport, cholate, periplasmatic, no gene assigned.
- Choline [extracellular space] ⇌ Choline [periplasm]. Choline diffusion extracellular to periplasm, no gene assigned.
- Choline [periplasm] + H+ [periplasm] ⇌ Choline [cytosol] + H+ [cytosol]. choline transport via proton symport, reversible, periplasmatic, no gene assigned.
- Citrate [extracellular space] ⇌ Citrate [periplasm]. Citrate diffusion extracellular to periplasm, no gene assigned.
- Citrate [periplasm] + Succinate [cytosol] ⇌ Citrate [cytosol] + Succinate [periplasm]. Citrate transport via succinate antiport, periplasmatic, no gene assigned.
- 2 H+ [periplasm] + Succinate [periplasm] → 2 H+ [cytosol] + Succinate [cytosol]. succinate transport via proton symport (2 H), periplasmatic, no gene assigned.
- Succinate [cytosol] ⇌ Succinate [periplasm]. Succinate transport via diffusion, periplasmatic, no gene assigned.
- 3 H+ [periplasm] + Succinate [periplasm] → 3 H+ [cytosol] + Succinate [cytosol]. Succintate transport via proton symport (3 H), periplasmatic, no gene assigned.
- Succinate [extracellular space] ⇌ Succinate [periplasm]. Succinate diffusion extracellular to periplasm, no gene assigned.
- ATP [cytosol] + 2 Citrate [periplasm] + Fe3+ [periplasm] + H2O [cytosol] → ADP [cytosol] + 2 Citrate [cytosol] + Fe3+ [cytosol] + H+ [cytosol] + phosphate [cytosol]. iron (III) dicitrate transport via ABC system, periplasmatic, no gene assigned.
- Carboxycelecoxib Glucuronide [extracellular space] ⇌ Carboxycelecoxib Glucuronide [periplasm]. Carboxycelecoxib Glucuronide diffusion extracellular to periplasm, no gene assigned.
- Carboxycelecoxib Glucuronide [periplasm] + H+ [periplasm] → Carboxycelecoxib Glucuronide [cytosol] + H+ [cytosol]. Glucuronate transport in via proton symport Carboxycelecoxib Glucuronide, periplasmatic, no gene assigned.
- Carboxycelecoxib [cytosol] → Carboxycelecoxib [periplasm]. beta-glucuronidase reaction product export Carboxycelecoxib, periplasmatic, no gene assigned.
- Carboxycelecoxib [extracellular space] ⇌ Carboxycelecoxib [periplasm]. Carboxycelecoxib diffusion extracellular to periplasm, no gene assigned.
- Celecoxib Glucuronide [extracellular space] ⇌ Celecoxib Glucuronide [periplasm]. Celecoxib Glucuronide diffusion extracellular to periplasm, no gene assigned.
- Celecoxib Glucuronide [periplasm] + H+ [periplasm] → Celecoxib Glucuronide [cytosol] + H+ [cytosol]. Glucuronate transport in via proton symport Celecoxib Glucuronide, periplasmatic, no gene assigned.
- Celecoxib [cytosol] → Celecoxib [periplasm]. beta-glucuronidase reaction product export Celecoxib, periplasmatic, no gene assigned.
- Celecoxib [extracellular space] ⇌ Celecoxib [periplasm]. Celecoxib diffusion extracellular to periplasm, no gene assigned.
- Clopidogrel Carboxylic Acid [cytosol] → Clopidogrel Carboxylic Acid [periplasm]. beta-glucuronidase reaction product export Clopidogrel Carboxylic Acid, periplasmatic, no gene assigned.
- Clopidogrel Carboxylic Acid [extracellular space] ⇌ Clopidogrel Carboxylic Acid [periplasm]. Clopidogrel Carboxylic Acid diffusion extracellular to periplasm, no gene assigned.
- Clopidogrel Acyl-Beta-D-Glucuronide [extracellular space] ⇌ Clopidogrel Acyl-Beta-D-Glucuronide [periplasm]. Clopidogrel Acyl-Beta-D-Glucuronide diffusion extracellular to periplasm, no gene assigned.
- Clopidogrel Acyl-Beta-D-Glucuronide [periplasm] + H+ [periplasm] → Clopidogrel Acyl-Beta-D-Glucuronide [cytosol] + H+ [cytosol]. Glucuronate transport in via proton symport Clopidogrel Acyl-Beta-D-Glucuronide, periplasmatic, no gene assigned.
- Chloride [extracellular space] ⇌ Chloride [periplasm]. Chloride diffusion extracellular to periplasm, no gene assigned.
- Chloride [periplasm] ⇌ Chloride [cytosol]. Major Facilitator(MFS) TCDB:2.A.1.14.6, periplasmatic, no gene assigned.
- CO2 [extracellular space] ⇌ CO2 [periplasm]. carbon dioxide diffusion extracellular to periplasm, no gene assigned.
- CO2 [periplasm] ⇌ CO2 [cytosol]. CO2 Transporter via Diffusion, periplasmatic, no gene assigned.
- Co2+ [extracellular space] ⇌ Co2+ [periplasm]. Co2+ diffusion extracellular to periplasm, no gene assigned.
- Co2+ [cytosol] ⇌ Co2+ [periplasm]. cobalt transport in/out via permease (no H+), periplasmatic, no gene assigned.
- L-Carnitine [extracellular space] ⇌ L-Carnitine [periplasm]. L-Carnitine diffusion extracellular to periplasm, no gene assigned.
- L-Carnitine [periplasm] + gamma-butyrobetaine [cytosol] ⇌ L-Carnitine [cytosol] + gamma-butyrobetaine [periplasm]. Carnitine/butyrobetaine antiporter, periplasmatic, no gene assigned.
- gamma-butyrobetaine [extracellular space] ⇌ gamma-butyrobetaine [periplasm]. gamma-butyrobetaine diffusion extracellular to periplasm, no gene assigned.
- cerivastatin-M1 [cytosol] → cerivastatin-M1 [periplasm]. beta-glucuronidase reaction product export cerivastatin-M1, periplasmatic, no gene assigned.
- cerivastatin-M1 [extracellular space] ⇌ cerivastatin-M1 [periplasm]. cerivastatin-M1 diffusion extracellular to periplasm, no gene assigned.
- cerivastatin-M23 [cytosol] → cerivastatin-M23 [periplasm]. beta-glucuronidase reaction product export cerivastatin-M23, periplasmatic, no gene assigned.
- cerivastatin-M23 [extracellular space] ⇌ cerivastatin-M23 [periplasm]. cerivastatin-M23 diffusion extracellular to periplasm, no gene assigned.
- cytosine [extracellular space] ⇌ cytosine [periplasm]. cytosine diffusion extracellular to periplasm, no gene assigned.

Subsystem: Transport, periplasmatic